One subsystem of Path2Models BMID000000140880, a genome-scale metabolic model of Pelobacter propionicus (strain DSM 2379): 15 reactions and 25 genes.
The model assigns no subsystems; reactions are grouped by the KEGG pathway of their KEGG reaction, so a group may be only a fragment of its pathway. Arrows are two-way because the pipeline did not curate directions.

1. CDP-diacylglycerol:L-serine 3-phosphatidyltransferase, EC 2.7.8.8
   H(+) + CMP + 3-sn-phosphatidyl-L-serine ⇌ a CDP-diacylglycerol + L-serine  (intracellular)
   Genes: Ppro_2553 or MetaCyc_GHL0_2593_MONOMER
   KEGG R01800

2. CTP:phosphatidate cytidyltransferase, EC 2.7.7.41
   H(+) + diphosphate(3-) + a CDP-diacylglycerol ⇌ H(+) + a 1,2-diacylglycerol-3-phosphate + CTP(3-)  (intracellular)
   Genes: Ppro_2049 or MetaCyc_GHL0_2083_MONOMER
   KEGG R01799

3. acyl-CoA:1-acyl-sn-glycerol-3-phosphate 2-O-acyltransferase, EC 2.3.1.51
   a 1,2-diacylglycerol-3-phosphate + CoA ⇌ 1-acyl-sn-glycerol 3-phosphate + acyl-CoA  (intracellular)
   Genes: Ppro_0380 or Ppro_0909 or Ppro_2938 or MetaCyc_GHL0_383_MONOMER
   KEGG R02241

4. acyl-CoA:sn-glycerol-3-phosphate 1-O-acyltransferase, EC 2.3.1.15
   CoA + 1-acyl-sn-glycerol 3-phosphate ⇌ acyl-CoA + sn-glycerol 3-phosphate(2-)  (intracellular)
   Genes: Ppro_1741 or Ppro_2642 or MetaCyc_GHL0_1773_MONOMER
   KEGG R00851

5. sn-Glycerol-3-phosphate:NAD+ 2-oxidoreductase, EC 1.1.1.261, 1.1.1.8, 1.1.1.94
   H(+) + NADH(2-) + glycerone phosphate ⇌ sn-glycerol 3-phosphate(2-) + NAD(+)  (intracellular)
   Genes: Ppro_0007
   KEGG R00842

6. sn-Glycerol-3-phosphate:NADP+ 2-oxidoreductase, EC 1.1.1.261, 1.1.1.94
   H(+) + NADPH + glycerone phosphate ⇌ NADP(+) + sn-glycerol 3-phosphate(2-)  (intracellular)
   Genes: Ppro_0007 or MetaCyc_GHL0_7_MONOMER
   KEGG R00844

7. CDP-diacylglycerol:sn-glycerol-3-phosphate 3-phosphatidyltransferase, EC 2.7.8.5
   H(+) + CMP + 3-(3-sn-phosphatidyl)-sn-glycerol 1-phosphate ⇌ a CDP-diacylglycerol + sn-glycerol 3-phosphate(2-)  (intracellular)
   Genes: Ppro_1768
   KEGG R01801

8. ATP:1,2-diacylglycerol 3-phosphotransferase, EC 2.7.1.107
   H(+) + a 1,2-diacylglycerol-3-phosphate + ADP ⇌ ATP + 1,2-diacyl-sn-glycerol  (intracellular)
   Genes: Ppro_2035 or MetaCyc_GHL0_2796_MONOMER or MetaCyc_GHL0_3205_MONOMER
   KEGG R02240

9. 1,2-diacyl-sn-glycerol 3-phosphate phosphohydrolase, EC 3.1.3.4, 3.1.3.81
   1,2-diacyl-sn-glycerol + phosphate ⇌ a 1,2-diacylglycerol-3-phosphate + H2O  (intracellular)
   Genes: Ppro_2035
   KEGG R02239

10. CTP:1,2-diacyl-sn-glycerol 3-phosphotransferase, EC 2.7.1.174
   H(+) + a 1,2-diacylglycerol-3-phosphate + CDP ⇌ 1,2-diacyl-sn-glycerol + CTP(3-)  (intracellular)
   Genes: Ppro_2035
   KEGG R09944

11. L-1-phosphatidylethanolamine:L-serine phosphatidyltransferase, EC 2.7.8.29
   ethanolamine + 3-sn-phosphatidyl-L-serine ⇌ sn-glycero-3-phosphoethanolamine zwitterion + L-serine  (intracellular)
   Genes: Ppro_2554 or Ppro_2685
   KEGG R07376

12. Phsophatidyl-L-serine carboxy-lyase, EC 4.1.1.65
   H(+) + 3-sn-phosphatidyl-L-serine ⇌ CO(2) + sn-glycero-3-phosphoethanolamine zwitterion  (intracellular)
   Genes: Ppro_2554 or Ppro_2685 or MetaCyc_GHL0_2734_MONOMER or MetaCyc_GHL0_2594_MONOMER
   KEGG R02055

13. 2-Acyl-sn-glycero-3-phosphoethanolamine O-acyltransferase, EC 2.3.1.40
   2-acyl-sn-glycero-3-phosphoethanolamine + acyl-[acyl-carrier protein] ⇌ sn-glycero-3-phosphoethanolamine zwitterion + holo-[acyl-carrier protein]  (intracellular)
   Genes: Ppro_3365 or MetaCyc_GHL0_3423_MONOMER
   KEGG R04864

14. ethanolamine ammonia-lyase (acetaldehyde-forming), EC 4.3.1.7
   NH4(+) + acetaldehyde ⇌ ethanolamine  (intracellular)
   Genes: Ppro_1210
   KEGG R00749

15. Geranylgeranyl diphosphate:sn-glyceryl phosphate geranylgeranyltransferase, EC 2.5.1.41
   diphosphate(3-) + sn-3-O-(geranylgeranyl)glycerol 1-phosphate(2-) ⇌ sn-glycerol 1-phosphate(2-) + Geranylgeranyl diphosphate  (intracellular)
   Genes: MetaCyc_GHL0_290_MONOMER
   KEGG R04158

Subsystem: Glycerophospholipid metabolism